One subsystem of m9-EX_glc__D_e:10.0-EX_ade_e:8.33Context_Model (extrevaro/e-merlin), a genome-scale metabolic model of Escherichia coli str. K-12 substr. MG1655: 3 reactions and 2 genes.
The model file names no subsystems; reactions are grouped by the subsystem or pathway that their identifiers have in BiGG, VMH, KEGG or MetaCyc, so a group may be only a fragment of its pathway.

- 0.000223 10-Formyltetrahydrofolate [cytosol] + 0.000223 5-Methyltetrahydrofolate [cytosol] + 0.000279 Acetyl-CoA [cytosol] + 0.000223 2-Demethylmenaquinol 8 [cytosol] + 2.5e-05 [2Fe-2S] iron-sulfur cluster [cytosol] + 0.000223 Adenosylcobalamin [cytosol] + 0.000248 [4Fe-4S] iron-sulfur cluster [cytosol] + 0.499149 L-Alanine [cytosol] + 0.000223 S-Adenosyl-L-methionine [cytosol] + 0.28742 L-Arginine [cytosol] + 0.000223 Flavin adenine dinucleotide oxidized [cytosol] + 0.234232 L-Asparagine [cytosol] + 0.129799 CTP C9H12N3O14P3 [cytosol] + 0.000674 Copper [cytosol] + 0.234232 L-Aspartate [cytosol] + 0.006388 Fe2+ [cytosol] + 0.007428 Iron (Fe3+) [cytosol] + 0.088988 L-Cysteine [cytosol] + 54.12 ATP C10H12N5O13P3 [cytosol] + 0.024805 DATP C10H12N5O12P3 [cytosol] + 0.000116 Bis-molybdopterin guanine dinucleotide [cytosol] + 2e-06 Biotin [cytosol] + 0.025612 DCTP C9H12N3O13P3 [cytosol] + 0.004952 Calcium [cytosol] + 0.025612 DGTP C10H12N5O13P3 [cytosol] + 0.000223 Chorismate [cytosol] + 0.004952 Chloride [cytosol] + 0.000168 Coenzyme A [cytosol] + 2.4e-05 Co2+ [cytosol] + 0.255712 L-Glutamine [cytosol] + 0.255712 L-Glutamate [cytosol] + 0.024805 DTTP C10H13N2O14P3 [cytosol] + 0.595297 Glycine [cytosol] + 0.154187 Glycogen C6H10O5 [cytosol] + 0.000223 Enterochelin [cytosol] + 0.437778 L-Leucine [cytosol] + 3e-06 Lipoate (protein bound) [cytosol] + 0.333448 L-Lysine [cytosol] + 0.000223 Reduced glutathione [cytosol] + 0.209121 GTP C10H12N5O14P3 [cytosol] + 3.1e-05 Malonyl CoA C24H33N7O19P3S [cytosol] + 48.7529 H2O [cytosol] + 0.149336 L-Methionine [cytosol] + 0.000223 Heme O C49H56FeN4O5 [cytosol] + 0.008253 Magnesium [cytosol] + 0.000223 5,10-Methylenetetrahydrofolate [cytosol] + 0.092056 L-Histidine [cytosol] + 0.000658 Manganese [cytosol] + 0.012366 Phosphatidylethanolamine (dihexadecanoyl, n-C16:0) [cytosol] + 0.009618 Phosphatidylethanolamine (dihexadec-9enoyl, n-C16:1) [cytosol] + 7e-06 Molybdate [cytosol] + 0.004957 Phosphatidylethanolamine (dioctadec-11-enoyl, n-C18:1) [cytosol] + 7e-06 Molybdopterin cytosine dinucleotide [cytosol] + 7e-06 Molybdopterin guanine dinucleotide [cytosol] + 0.000223 Menaquinol 8 [cytosol] + 0.005707 Phosphatidylglycerol (dihexadecanoyl, n-C16:0) [cytosol] + 0.004439 Phosphatidylglycerol (dihexadec-9-enoyl, n-C16:1) [cytosol] + 0.002288 Phosphatidylglycerol (dioctadec-11-enoyl, n-C18:1) [cytosol] + 0.001787 Nicotinamide adenine dinucleotide [cytosol] + 4.5e-05 Nicotinamide adenine dinucleotide - reduced [cytosol] + 0.180021 L-Phenylalanine [cytosol] + 0.000112 Nicotinamide adenine dinucleotide phosphate [cytosol] + 0.000335 Nicotinamide adenine dinucleotide phosphate - reduced [cytosol] + 0.000223 Protoheme C34H30FeN4O4 [cytosol] + 0.012379 Ammonium [cytosol] + 0.282306 L-Isoleucine [cytosol] + 0.000307 Nickel [cytosol] + 0.214798 L-Proline [cytosol] + 0.18569 Potassium [cytosol] + 0.03327 Putrescine [cytosol] + 0.000223 Pyridoxal 5'-phosphate [cytosol] + 0.000223 Ubiquinol-8 [cytosol] + 0.140101 UTP C9H11N2O15P3 [cytosol] + 0.000223 5,6,7,8-Tetrahydrofolate [cytosol] + 0.411184 L-Valine [cytosol] + 0.000223 Thiamine diphosphate [cytosol] + 0.246506 L-Threonine [cytosol] + 0.000223 Riboflavin C17H20N4O6 [cytosol] + 0.000324 Zinc [cytosol] + 0.209684 L-Serine [cytosol] + 0.000223 Siroheme C42H36FeN4O16 [cytosol] + 0.004126 Sulfate [cytosol] + 0.006744 Spermidine [cytosol] + 0.055234 L-Tryptophan [cytosol] + 9.8e-05 Succinyl-CoA [cytosol] + 0.133993 L-Tyrosine [cytosol] + 5.5e-05 Undecaprenyl diphosphate [cytosol] + 0.008151 Core oligosaccharide lipid A [extracellular space] + 0.002944 Cardiolipin (tetrahexadecanoyl, n-C16:0) [periplasm] + 0.00229 Cardiolipin (tetrahexadec-9-enoyl, n-C16:1) [periplasm] + 0.00118 Cardiolipin (tetraoctadec-11-enoyl, n-C18:1) [periplasm] + 0.005381 Two linked disacharide tetrapeptide murein units (uncrosslinked, middle of chain) [periplasm] + 0.005448 Two disacharide linked murein units, tetrapeptide corsslinked tetrapeptide (A2pm->D-ala) (middle of chain) [periplasm] + 0.000673 Three disacharide linked murein units (tetrapeptide crosslinked tetrapeptide (A2pm->D-ala) & tetrapeptide corsslinked tetrapeptide (A2pm->D-ala)) (middle of chain) [periplasm] + 0.031798 Phosphatidylethanolamine (dihexadecanoyl, n-C16:0) [periplasm] + 0.024732 Phosphatidylethanolamine (dihexadec-9enoyl, n-C16:1) [periplasm] + 0.012747 Phosphatidylethanolamine (dioctadec-11-enoyl, n-C18:1) [periplasm] + 0.004892 Phosphatidylglycerol (dihexadecanoyl, n-C16:0) [periplasm] + 0.003805 Phosphatidylglycerol (dihexadec-9-enoyl, n-C16:1) [periplasm] + 0.001961 Phosphatidylglycerol (dioctadec-11-enoyl, n-C18:1) [periplasm] + 0.001345 Two linked disacharide tripeptide murein units (uncrosslinked, middle of chain) [periplasm] + 0.000605 Two disacharide linked murein units, tripeptide crosslinked tetrapeptide (A2pm->D-ala) (middle of chain) [periplasm] => 53.95 ADP C10H12N5O10P2 [cytosol] + 53.95 H+ [cytosol] + 53.9459 Phosphate [cytosol] + 0.749831 Diphosphate [cytosol]. E. coli biomass objective function (iJO1366) - WT - with 53.95 GAM estimate, no gene assigned.
- ATP C10H12N5O13P3 + H2O => ADP C10H12N5O10P2 + H+ + Phosphate in the cytosol. ATP maintenance requirement (EC 3.6.1.15, 3.6.1.3, 3.6.1.5), no gene assigned.
- ATP C10H12N5O13P3 + H2O => ADP C10H12N5O10P2 + H+ + Phosphate in the cytosol. Nucleoside-triphosphatase (ATP) (EC 3.6.1.15, 3.6.1.3, 3.6.1.5), encoded by hscC or rsgA.

Subsystem: Biomass and maintenance functions